One subsystem of Skeletal Muscle ['T3(81416)'] (ACabbia/tissueModels-distance), a genome-scale metabolic model of an organism or community that the file does not name: 8 reactions and 8 genes.
The model file names no subsystems; reactions are grouped by the subsystem or pathway that their identifiers have in BiGG, VMH, KEGG or MetaCyc, so a group may be only a fragment of its pathway.

1. 2-deoxy-D-ribose 1-phosphate phosphorylase
   2-deoxy-D-ribofuranose 1-phosphate(2-) + water → 2-deoxy-D-ribose + hydrogenphosphate  (cytoplasm)

2. dihydropyrimidinase (5,6-dihydrouracil), EC 3.5.2.2
   5,6-dihydrouracil + water → N-carbamoyl-beta-alaninate + proton  (cytoplasm)
   Genes: HGNC:3013 or HGNC:3014 or HGNC:3015

3. b-ureidopropionase, EC 3.5.1.6
   N-carbamoyl-beta-alaninate + water + 2 proton → beta-alanine + carbon dioxide + ammonium  (cytoplasm)
   Genes: HGNC:16297

4. dihydrouracil dehydrogenase (NADP), EC 1.3.1.2
   5,6-dihydrouracil + NADP(3-) ⇌ proton + NADPH(4-) + uracil  (cytoplasm)
   Genes: HGNC:3012

5. Uridine triphosphate pyrophosphohydrolase Pyrimidine metabolism EC:3.6.1.19, EC 3.6.1.8, 3.6.1.9
   water + UTP(4-) → proton + diphosphate(3-) + UMP(2-)  (extracellular space)
   Genes: HGNC:6176

6. 2-Deoxyguanosine 5-triphosphate pyrophosphohydrolase Purine metabolism EC:3.6.1.19, EC 3.6.1.-, 3.6.1.9
   dGTP + water ⇌ dGMP(2-) + proton + diphosphate(3-)  (extracellular space)
   Genes: HGNC:6176

7. ATP:deoxycitidine 5-phosphotransferase Pyrimidine metabolism EC:2.7.1.74
   ATP(4-) + 2'-deoxycytidine → ADP(3-) + dCMP(2-) + proton  (cytoplasm)
   Genes: HGNC:2704

8. (R)-3-Amino-2-methylpropanoate:2-oxoglutarate aminotransferase EC:2.6.1.22
   (R)-3-aminoisobutyric acid + 2-oxoglutarate(2-) ⇌ 2-methyl-3-oxopropanoate + L-glutamate(1-)  (mitochondrion)
   Genes: HGNC:23

Genes: HGNC:3013, HGNC:3014, HGNC:3015, HGNC:3012, HGNC:16297, HGNC:6176, HGNC:2704, HGNC:23

Subsystem: Pyrimidine catabolism